Cardiolipin Biosynthesis CL(22:5(7Z,10Z,13Z,16Z,19Z)/14:0/22:5(7Z,10Z,13Z,16Z,19Z)/20:4(5Z,8Z,11Z,14Z)) (SMP0673772)

Organism: Rattus norvegicus
Category: Metabolite Pathway / Metabolic

Description:
Cardiolipin (CL) is an important component of the inner mitochondrial membrane where it constitutes about 20% of the total lipid composition. It is essential for the optimal function of numerous enzymes that are involved in mitochondrial energy metabolism (Wikipedia). Cardiolipin biosynthesis occurs mainly in the mitochondria, but there also exists an alternative synthesis route for CDP-diacylglycerol that takes place in the endoplasmic reticulum. This second route may supplement this pathway. All membrane-localized enzymes are coloured dark green in the image. First, dihydroxyacetone phosphate (or glycerone phosphate) from glycolysis is used by the cytosolic enzyme glycerol-3-phosphate dehydrogenase [NAD(+)] to synthesize sn-glycerol 3-phosphate. Second, the mitochondrial outer membrane enzyme glycerol-3-phosphate acyltransferase esterifies an acyl-group to the sn-1 position of sn-glycerol 3-phosphate to form 1-acyl-sn-glycerol 3-phosphate (lysophosphatidic acid or LPA). Third, the enzyme 1-acyl-sn-glycerol-3-phosphate acyltransferase converts LPA into phosphatidic acid (PA or 1,2-diacyl-sn-glycerol 3-phosphate) by esterifying an acyl-group to the sn-2 position of the glycerol backbone. PA is then transferred to the inner mitochondrial membrane to continue cardiolipin synthesis. Fourth, magnesium-dependent phosphatidate cytidylyltransferase catalyzes the conversion of PA into CDP-diacylglycerol. Fifth, CDP-diacylglycerol--glycerol-3-phosphate 3-phosphatidyltransferase synthesizes phosphatidylglycerophosphate (PGP). Sixth, phosphatidylglycerophosphatase and protein-tyrosine phosphatase dephosphorylates PGP to form phosphatidylglycerol (PG). Last, cardiolipin synthase catalyzes the synthesis of cardiolipin by transferring a phosphatidyl group from a second CDP-diacylglycerol to PG. It requires a divalent metal cation cofactor.

References:
PMID 15057822, PMID 22673903, PMID 15489334, PMID 15632090